Model Exported from COBRA Toolbox (Rimmi-K/chkn26): Transport, endoplasmic reticular
Organism: an organism or community that the file does not name
24 reactions and 6 genes.

1. Drug/Metabolite Transporter (DMT) TCDB:2.A.7.12.7
   UMP [unknownCompartment8] + UDP-N-acetyl-alpha-D-glucosamine(2-) [cytosol] → UMP [cytosol] + UDP-N-acetyl-alpha-D-glucosamine(2-) [unknownCompartment8]
   Genes: 424472

2. Diphosphate transporter, endoplasmic reticulum
   Diphosphate [cytosol] ⇌ Diphosphate [unknownCompartment8]

3. CA2ter, EC 3.6.3.8
   2 H+ [cytosol] + 2 Calcium [unknownCompartment8] ⇌ 2 H+ [unknownCompartment8] + 2 Calcium [cytosol]
   Genes: 395707 or 396446

4. manganese-transporting ATPase 13A1
   ATP [cytosol] + H2O [cytosol] + Manganese [cytosol] ⇌ ADP [cytosol] + phosphate [cytosol] + H+ [unknownCompartment2] + Manganese [unknownCompartment8]
   Genes: 426090

5. Diacylglycerol ER export
   diglyceride [unknownCompartment8] → diglyceride [cytosol]

6. CO2 endoplasmic reticular transport via diffusion
   CO2 [cytosol] ⇌ CO2 [unknownCompartment8]

7. COA transporter, endoplasmic reticulum
   CoA [cytosol] ⇌ CoA [unknownCompartment8]

8. H2O endoplasmic reticulum transport
   H2O [cytosol] ⇌ H2O [unknownCompartment8]

9. O2  transport  endoplasmic reticulum
   O2 [cytosol] ⇌ O2 [unknownCompartment8]

10. Phosphate transport, endoplasmic reticulum
   phosphate [unknownCompartment8] ⇌ phosphate [cytosol]
   Genes: 419789

11. phosphatidylethanolamine scramblase
   Phosphatidylethanolamine (gallus gallus) [cytosol] ⇌ phosphatidylethanolamine [unknownCompartment5]

12. glucuronidated compound transport
   mono(glucosyluronic acid)bilirubin(2-) [cytosol] ⇌ mono(glucosyluronic acid)bilirubin(2-) [unknownCompartment8]

13. glucuronidated compound transport
   bis(beta-glucosyluronate)bilirubin [cytosol] ⇌ bis(beta-glucosyluronate)bilirubin [unknownCompartment8]

14. Vesicular transport
   Hexadecenoate (n-C16:1) [unknownCompartment4] → Hexadecenoate (n-C16:1) [unknownCompartment8]

15. Utilized transport
   Hexadecenoate (n-C16:1) [cytosol] + L-Carnitine [unknownCompartment8] ⇌ L-Carnitine [cytosol] + Hexadecenoate (n-C16:1) [unknownCompartment8]
   Evidence: PMID 17466261

16. Active transport
   L-Carnitine [cytosol] ⇌ L-Carnitine [unknownCompartment8]

17. Utilized transport
   arachidonate [cytosol] + L-Carnitine [unknownCompartment8] ⇌ L-Carnitine [cytosol] + arachidonate [unknownCompartment8]
   Evidence: PMID 17466261

18. Utilized transport
   Octadecenoate (n-C18:1) [cytosol] + L-Carnitine [unknownCompartment8] ⇌ L-Carnitine [cytosol] + octadecenoate (n-C18:1) [unknownCompartment8]
   Evidence: PMID 17466261

19. Facilitated diffusion
   L-Carnitine [cytosol] + L-Palmitoylcarnitine [unknownCompartment8] ⇌ Palmitoyl-CoA (n-C16:0CoA) [cytosol] + L-Carnitine [unknownCompartment8]

20. transport of palmitoyl coA into the enterocytes
   Palmitoyl-CoA (n-C16:0CoA) [cytosol] ⇌ Palmitoyl-CoA (n-C16:0CoA) [unknownCompartment5]
   Genes: 374015

21. 25 trihydroxy cholesterol transport
   7alpha,25-dihydroxycholesterol [unknownCompartment8] ⇌ 7-alpha,25-Dihydroxycholesterol [cytosol]

22. pregnenolone intracellular transport
   pregnenolone [cytosol] ⇌ pregnenolone [unknownCompartment8]

23. Major Facilitator(MFS) TCDB:2.A.1.4.5
   D-Glucose 6-phosphate [cytosol] + phosphate [unknownCompartment8] → D-Glucose 6-phosphate [unknownCompartment8] + phosphate [cytosol]
   Evidence: PMID 12811562

24. glucose 6-phosphate endoplasmic reticular transport via diffusion
   D-Glucose 6-phosphate [cytosol] ⇌ D-Glucose 6-phosphate [unknownCompartment8]
   Evidence: PMID 11140953, 11879177, 9428641